superpathway of pyrimidine deoxyribonucleotides de novo biosynthesis (E. coli) in Betaproteobacteria bacterium
Subsystem of Betaproteobacteria_bacterium (AuReMe/HoloInteract), a genome-scale metabolic model of Betaproteobacteria bacterium. It holds 11 reactions and 8 genes.

1. ribonucleotide-diphosphate reductase subunit beta
   CDP + a reduced thioredoxin → dCDP + an oxidized thioredoxin + H2O  (cytosol)
   Genes: (IPN24_01660) or (IPN24_03535) or (IPN24_01675)

2. nucleoside-diphosphate kinase
   ATP + dCDP → ADP + dCTP  (cytosol)
   Genes: IPN24_09490

3. dCTP deaminase
   H+ + H2O + dCTP → ammonium + dUTP  (cytosol)
   Genes: IPN24_17100

4. dUTP diphosphatase
   dUTP + H2O → H+ + dUMP + diphosphate  (cytosol)
   Genes: IPN24_16945

5. thymidylate synthase
   a 5,10-methylenetetrahydrofolate + dUMP → dTMP + a 7,8-dihydrofolate  (cytosol)
   Genes: IPN24_05785

6. dTMP kinase
   ATP + dTMP → ADP + dTDP  (cytosol)
   Genes: IPN24_15235

7. nucleoside-diphosphate kinase
   ATP + dTDP → dTTP + ADP  (cytosol)
   Genes: IPN24_09490

8. ribonucleotide-diphosphate reductase subunit beta
   CDP + a reduced NrdH glutaredoxin-like protein → dCDP + an oxidized NrdH glutaredoxin-like protein + H2O  (cytosol)
   Genes: (IPN24_01660) or (IPN24_03535) or (IPN24_01675)

9. ribonucleotide-diphosphate reductase subunit beta
   UDP + a reduced NrdH glutaredoxin-like protein → dUDP + an oxidized NrdH glutaredoxin-like protein + H2O  (cytosol)
   Genes: (IPN24_01660) or (IPN24_03535) or (IPN24_01675)

10. nucleoside-diphosphate kinase
   ATP + dUDP → ADP + dUTP  (cytosol)
   Genes: IPN24_09490

11. ribonucleotide-diphosphate reductase subunit beta
   UDP + a reduced thioredoxin → dUDP + an oxidized thioredoxin + H2O  (cytosol)
   Genes: (IPN24_01660) or (IPN24_03535) or (IPN24_01675)

Genes: IPN24_01660, IPN24_03535, IPN24_01675, IPN24_09490, IPN24_17100, IPN24_15235, IPN24_16945, IPN24_05785